Cardiolipin Biosynthesis CL(18:2(9Z,12Z)/16:1(9Z)/18:4(6Z,9Z,12Z,15Z)/22:5(4Z,7Z,10Z,13Z,16Z)) (PW300514)

Organism: Mus musculus
Category: Metabolic
Propagated by homology from PW218806

Description:
Cardiolipin (CL) is an important component of the inner mitochondrial membrane where it constitutes about 20% of the total lipid composition. It is essential for the optimal function of numerous enzymes that are involved in mitochondrial energy metabolism (Wikipedia). Cardiolipin biosynthesis occurs mainly in the mitochondria, but there also exists an alternative synthesis route for CDP-diacylglycerol that takes place in the endoplasmic reticulum. This second route may supplement this pathway. All membrane-localized enzymes are coloured dark green in the image. First, dihydroxyacetone phosphate (or glycerone phosphate) from glycolysis is used by the cytosolic enzyme glycerol-3-phosphate dehydrogenase [NAD(+)] to synthesize sn-glycerol 3-phosphate. Second, the mitochondrial outer membrane enzyme glycerol-3-phosphate acyltransferase esterifies an acyl-group to the sn-1 position of sn-glycerol 3-phosphate to form 1-acyl-sn-glycerol 3-phosphate (lysophosphatidic acid or LPA). Third, the enzyme 1-acyl-sn-glycerol-3-phosphate acyltransferase converts LPA into phosphatidic acid (PA or 1,2-diacyl-sn-glycerol 3-phosphate) by esterifying an acyl-group to the sn-2 position of the glycerol backbone. PA is then transferred to the inner mitochondrial membrane to continue cardiolipin synthesis. Fourth, magnesium-dependent phosphatidate cytidylyltransferase catalyzes the conversion of PA into CDP-diacylglycerol. Fifth, CDP-diacylglycerol--glycerol-3-phosphate 3-phosphatidyltransferase synthesizes phosphatidylglycerophosphate (PGP). Sixth, phosphatidylglycerophosphatase and protein-tyrosine phosphatase dephosphorylates PGP to form phosphatidylglycerol (PG). Last, cardiolipin synthase catalyzes the synthesis of cardiolipin by transferring a phosphatidyl group from a second CDP-diacylglycerol to PG. It requires a divalent metal cation cofactor.

Reactions among these elements:
1. Dihydroxyacetone phosphate + NADH => Glycerol 3-phosphate + NAD; enzyme: Glycerol-3-phosphate dehydrogenase [NAD(+)], cytoplasmic (Gpd1)
2. Linoleoyl-CoA + Glycerol 3-phosphate => Coenzyme A + LysoPA(18:2(9Z,12Z)/0:0); enzyme: Glycerol-3-phosphate acyltransferase (Gpam), glycerol-3-phosphate acyltransferase
3. LysoPA(18:2(9Z,12Z)/0:0) + Palmitoleyl-CoA => PA(18:2(9Z,12Z)/16:1(9Z)) + Coenzyme A; enzyme: 1-Acyl-sn-glycerol-3-phosphate acyltransferase epsilon (Agpat5)
4. Cytidine triphosphate + PA(18:2(9Z,12Z)/16:1(9Z)) => Pyrophosphate + CDP-DG(18:2(9Z,12Z)/16:1(9Z)); enzyme: Phosphatidate cytidylyltransferase 2 (Cds2)
5. CDP-DG(18:2(9Z,12Z)/16:1(9Z)) + Glycerol 3-phosphate => PGP(18:2(9Z,12Z)/16:1(9Z)) + Cytidine monophosphate; enzyme: CDP-diacylglycerol--glycerol-3-phosphate 3-phosphatidyltransferase, mitochondrial (Pgs1)

Proteins:
Glycerol-3-phosphate dehydrogenase [NAD(+)], cytoplasmic (Gpd1, P13707); Glycerol-3-phosphate dehydrogenase [NAD(+)], cytoplasmic (Gpd1, Q5DTS5); 1-Acyl-sn-glycerol-3-phosphate acyltransferase epsilon (Agpat5, Q9D1E8); 1-acyl-sn-glycerol-3-phosphate acyltransferase epsilon (Agpat5, Q8CGN6); Phosphatidate cytidylyltransferase 2 (Cds2, Q99L43); Phosphatidate cytidylyltransferase 2 (Cds2, Q6NSU1); CDP-diacylglycerol--glycerol-3-phosphate 3-phosphatidyltransferase, mitochondrial (Pgs1, Q8BHF7); CDP-diacylglycerol--glycerol-3-phosphate 3-phosphatidyltransferase, mitochondrial (Pgs1, Q8R4R7); Phosphatidylglycerophosphatase and protein-tyrosine phosphatase 1 (Ptpmt1, Q66GT5); Phosphatidylglycerophosphatase and protein-tyrosine phosphatase 1 (Ptpmt1, Q9D622); Glycerol-3-phosphate acyltransferase; Cardiolipin synthase

Genes in the diagram:
Gpam, Crls1

Metabolites:
CDP-DG(18:2(9Z,12Z)/16:1(9Z)); Coenzyme A; Cytidine monophosphate; Cytidine triphosphate; Dihydroxyacetone phosphate; Glycerol 3-phosphate; Hydrogen Ion; Linoleoyl-CoA; LysoPA(18:2(9Z,12Z)/0:0); NAD; NADH; PA(18:2(9Z,12Z)/16:1(9Z)); Palmitoleyl-CoA; PG(16:0/16:0); PGP(18:2(9Z,12Z)/16:1(9Z)); Phosphate; Pyrophosphate; Water